One subsystem of EMBL GEMs Staphylococcus xylosus HKUOPL8, a genome-scale metabolic model of Staphylococcus xylosus HKUOPL8: 11 reactions and 4 genes.
The model file names no subsystems; reactions are grouped by the subsystem or pathway that their identifiers have in BiGG, VMH, KEGG or MetaCyc, so a group may be only a fragment of its pathway.

- D-Alanyl-D-alanine + H2O → 2 D-Alanine in the periplasm. D alanine D alanine dipeptidase (EC 3.4.13.22), no gene assigned.
- L-alanine-L-glutamate + H2O → L-Alanine + L-Glutamate in the cytosol. L-alanyl-gamma-L-glutamate peptidase (EC 3.4.13.18), encoded by WP_029377222.1.
- H2O + Two disacharide linked murein units, tripeptide crosslinked tripeptide (A2pm->A2pm) (middle of chain) → Two linked disacharide tripeptide murein units (uncrosslinked, middle of chain) in the periplasm. Murein L,D-endopeptidase (murein3px3p) (periplasm), encoded by sppA or WP_029378042.1.
- Two linked disacharide tripeptide murein units (uncrosslinked, middle of chain) → 2 N-Acetyl-D-glucosamine(anhydrous)N-Acetylmuramyl-tripeptide in the periplasm. Murein lytic transglycosylase (murein3p3p) (periplasm), no gene assigned.
- N-Acetyl-D-glucosamine(anhydrous)N-Acetylmuramyl-tripeptide + H2O → L-alanine-D-glutamate-meso-2,6-diaminoheptanedioate + N-Acetyl-D-glucosamine(anhydrous)N-Acetylmuramic acid in the periplasm. N-Acetyl-D-glucosamine(anhydrous)N-Acetylmuramyl-tripeptide amidase (periplasm), no gene assigned.
- N-Acetyl-D-glucosamine(anhydrous)N-Acetylmuramyl-tripeptide [periplasm] + H+ [periplasm] → N-Acetyl-D-glucosamine(anhydrous)N-Acetylmuramyl-tripeptide [cytosol] + H+ [cytosol]. GlcNAc-anhMurNAc tripeptide transport in via proton symport (periplasm), no gene assigned.
- N-Acetyl-D-glucosamine(anhydrous)N-Acetylmuramyl-tripeptide + H2O → N-Acetyl-D-glucosamine + 1,6-anhydrous-N-Acetylmuramyl-tripeptide in the cytosol. N-Acetyl-D-glucosamine(anhydrous)N-Acetylmuramyl-tripeptide beta -1,4-N-acetylglucosaminidase, no gene assigned.
- N-Acetyl-D-glucosamine + ATP → N-Acetyl-D-glucosamine 6-phosphate + ADP + H+ in the cytosol. N-acetylglucosamine kinase (EC 2.7.1.59), encoded by DYA11_RS02190.
- 1,6-anhydrous-N-Acetylmuramyl-tripeptide + H2O → L-alanine-D-glutamate-meso-2,6-diaminoheptanedioate + 1,6-anhydrous-N-Acetylmuramate in the cytosol. Anhydrous-N-Acetylmuramyl-tripeptide amidase, no gene assigned.
- L-alanine-D-glutamate-meso-2,6-diaminoheptanedioate + ATP + UDP-N-acetylmuramate → ADP + H+ + Phosphate + UDP-N-acetylmuramoyl-L-alanyl-D-gamma-glutamyl-meso-2,6-diaminopimelate in the cytosol. UDP-N-acetylmuramate:L-alanyl-gamma-D-glutamyl-meso-diaminopimelate ligase, no gene assigned.
- 1,6-anhydrous-N-Acetylmuramate + ATP + H2O → N-acetylmuramate 6-phosphate + ADP + H+ in the cytosol. 1,6-anhydrous-N-Acetylmuramate kinase, no gene assigned.

Genes: DYA11_RS02190, WP_029377222.1, sppA, WP_029378042.1

Subsystem: Murein Recycling